One subsystem of Lactobacillus plantarum strain Nizo3894 (Tjmoutinho/Lactobacillus), a genome-scale metabolic model of Lactiplantibacillus plantarum: 3 reactions and 4 genes.
The model file names no subsystems; reactions are grouped by the subsystem or pathway that their identifiers have in BiGG, VMH, KEGG or MetaCyc, so a group may be only a fragment of its pathway.

- H2O + H+ + 2-Phenylacetamide ⇌ NH3 + PACT in the cytosol. 2-phenylacetamide amidohydrolase (EC 3.5.1.4), encoded by 1590_._223_._peg_._437.
- NAD + CoA + Acetaldehyde ⇌ NADH + Acetyl-CoA + H+ in the cytosol. acetaldehyde:NAD+ oxidoreductase (CoA-acetylating) (EC 1.2.1.10), encoded by 1590_._223_._peg_._345 or 1590_._223_._peg_._38.
- 2-Oxoglutarate + L-Phenylalanine ⇌ L-Glutamate + Phenylpyruvate in the cytosol. L-Phenylalanine:2-oxoglutarate aminotransferase (EC 2.6.1.1, 2.6.1.5, 2.6.1.57), encoded by 1590_._223_._peg_._1806.

Subsystem: Phenylalanine metabolism